GCA_025148125.1 (dienerlab/2026_strain_course): L-valine degradation III (oxidative Stickland reaction)
Organism: an organism or community that the file does not name
3 reactions and 1 gene.

- 2-Oxoglutarate + L-Leucine <=> L-Glutamate + 4MOP in the cytosol. L-Leucine:2-oxoglutarate aminotransferase (EC 2.6.1.42), encoded by CP102267_1_927. KEGG R01090; MetaNetX MNXR96229.
- 2-Oxoglutarate + L-Valine <=> L-Glutamate + 3-Methyl-2-oxobutanoate in the cytosol. L-Valine:2-oxoglutarate aminotransferase (EC 2.6.1.42), encoded by CP102267_1_927. KEGG R01214; MetaNetX MNXR96230.
- 2-Oxoglutarate + L-Isoleucine <=> L-Glutamate + 3MOP in the cytosol. L-Isoleucine:2-oxoglutarate aminotransferase (EC 2.6.1.42), encoded by CP102267_1_927. KEGG R02199; MetaNetX MNXR96228.